A KEGG organism pathway
Organism: Ehrlichia chaffeensis Jax (Prokaryotes > Bacteria > Alphaproteobacteria > Ehrlichia)
The steps and any description are KEGG's general ones. This genome's genes are matched to them by orthology.

Reaction sequence 1
1) Acetyl-[acyl-carrier protein] + Malonyl-[acyl-carrier protein] => Acetoacetyl-[acp]. Acetyl-[acyl-carrier protein] + Malonyl-[acyl-carrier protein] <=> Acetoacetyl-[acp] + CO2 + Acyl-carrier protein (R04355, EC 2.3.1.179). Catalysed by 3-oxoacyl-[acyl-carrier-protein] synthase II: fabF (ECHJAX_0269).
2) Acetoacetyl-[acp] <=> (3R)-3-Hydroxybutanoyl-[acyl-carrier protein]. (3R)-3-Hydroxybutanoyl-[acyl-carrier protein] + NADP+ <=> Acetoacetyl-[acp] + NADPH + H+ (R04533, EC 1.1.1.100). Catalysed by 3-oxoacyl-[acyl-carrier protein] reductase: fabG (ECHJAX_0464).
3) (3R)-3-Hydroxybutanoyl-[acyl-carrier protein] <=> But-2-enoyl-[acyl-carrier protein]. (3R)-3-Hydroxybutanoyl-[acyl-carrier protein] <=> But-2-enoyl-[acyl-carrier protein] + H2O (R04428, EC 4.2.1.59). Catalysed by 3-hydroxyacyl-[acyl-carrier-protein] dehydratase: fabZ (ECHJAX_0100).
4) But-2-enoyl-[acyl-carrier protein] <=> Butyryl-[acp]. Butyryl-[acp] + NAD+ <=> But-2-enoyl-[acyl-carrier protein] + NADH + H+ (R04429, EC 1.3.1.9). Catalysed by enoyl-[acyl-carrier protein] reductase I: fabI (ECHJAX_0332); enoyl-[acyl-carrier protein] reductase II: ECHJAX_0186. Alternatively: Butyryl-[acp] + NADP+ <=> But-2-enoyl-[acyl-carrier protein] + NADPH + H+ (R04430, EC 1.3.1.10). Catalysed by enoyl-[acyl-carrier protein] reductase I: fabI.
5) Butyryl-[acp] + Malonyl-[acyl-carrier protein] => 3-Oxohexanoyl-[acp]. Butyryl-[acp] + Malonyl-[acyl-carrier protein] <=> 3-Oxohexanoyl-[acp] + CO2 + Acyl-carrier protein (R04952, EC 2.3.1.179). Catalysed by 3-oxoacyl-[acyl-carrier-protein] synthase II: fabF.
6) 3-Oxohexanoyl-[acp] <=> (3R)-3-Hydroxyhexanoyl-[acyl-carrier protein]. (3R)-3-Hydroxyhexanoyl-[acyl-carrier protein] + NADP+ <=> 3-Oxohexanoyl-[acp] + NADPH + H+ (R04953, EC 1.1.1.100). Catalysed by 3-oxoacyl-[acyl-carrier protein] reductase: fabG.
7) (3R)-3-Hydroxyhexanoyl-[acyl-carrier protein] <=> trans-Hex-2-enoyl-[acp]. (3R)-3-Hydroxyhexanoyl-[acyl-carrier protein] <=> trans-Hex-2-enoyl-[acp] + H2O (R04954, EC 4.2.1.59). Catalysed by 3-hydroxyacyl-[acyl-carrier-protein] dehydratase: fabZ.
8) trans-Hex-2-enoyl-[acp] <=> Hexanoyl-[acp]. Hexanoyl-[acp] + NAD+ <=> trans-Hex-2-enoyl-[acp] + NADH + H+ (R04955, EC 1.3.1.9). Catalysed by enoyl-[acyl-carrier protein] reductase I: fabI; enoyl-[acyl-carrier protein] reductase II: ECHJAX_0186. Alternatively: Hexanoyl-[acp] + NADP+ <=> trans-Hex-2-enoyl-[acp] + NADPH + H+ (R04956, EC 1.3.1.10). Catalysed by enoyl-[acyl-carrier protein] reductase I: fabI.
9) Hexanoyl-[acp] + Malonyl-[acyl-carrier protein] => 3-Oxooctanoyl-[acp]. Hexanoyl-[acp] + Malonyl-[acyl-carrier protein] <=> 3-Oxooctanoyl-[acp] + CO2 + Acyl-carrier protein (R04957, EC 2.3.1.179). Catalysed by 3-oxoacyl-[acyl-carrier-protein] synthase II: fabF.
10) 3-Oxooctanoyl-[acp] <=> (3R)-3-Hydroxyoctanoyl-[acyl-carrier protein]. (3R)-3-Hydroxyoctanoyl-[acyl-carrier protein] + NADP+ <=> 3-Oxooctanoyl-[acp] + NADPH + H+ (R04536, EC 1.1.1.100). Catalysed by 3-oxoacyl-[acyl-carrier protein] reductase: fabG.
11) (3R)-3-Hydroxyoctanoyl-[acyl-carrier protein] <=> trans-Oct-2-enoyl-[acp]. (3R)-3-Hydroxyoctanoyl-[acyl-carrier protein] <=> trans-Oct-2-enoyl-[acp] + H2O (R04537, EC 4.2.1.59). Catalysed by 3-hydroxyacyl-[acyl-carrier-protein] dehydratase: fabZ.
12) trans-Oct-2-enoyl-[acp] <=> Octanoyl-[acp]. Octanoyl-[acp] + NAD+ <=> trans-Oct-2-enoyl-[acp] + NADH + H+ (R04958, EC 1.3.1.9). Catalysed by enoyl-[acyl-carrier protein] reductase I: fabI; enoyl-[acyl-carrier protein] reductase II: ECHJAX_0186. Alternatively: Octanoyl-[acp] + NADP+ <=> trans-Oct-2-enoyl-[acp] + NADPH + H+ (R04959, EC 1.3.1.10). Catalysed by enoyl-[acyl-carrier protein] reductase I: fabI.
13) Octanoyl-[acp] + Malonyl-[acyl-carrier protein] => 3-Oxodecanoyl-[acp]. Octanoyl-[acp] + Malonyl-[acyl-carrier protein] <=> 3-Oxodecanoyl-[acp] + CO2 + Acyl-carrier protein (R04960, EC 2.3.1.179). Catalysed by 3-oxoacyl-[acyl-carrier-protein] synthase II: fabF.
14) 3-Oxodecanoyl-[acp] <=> (3R)-3-Hydroxydecanoyl-[acyl-carrier protein]. (3R)-3-Hydroxydecanoyl-[acyl-carrier protein] + NADP+ <=> 3-Oxodecanoyl-[acp] + NADPH (R04534, EC 1.1.1.100). Catalysed by 3-oxoacyl-[acyl-carrier protein] reductase: fabG.
15) (3R)-3-Hydroxydecanoyl-[acyl-carrier protein] <=> trans-Dec-2-enoyl-[acp]. (3R)-3-Hydroxydecanoyl-[acyl-carrier protein] <=> trans-Dec-2-enoyl-[acp] + H2O (R04535, EC 4.2.1.59). Catalysed by 3-hydroxyacyl-[acyl-carrier-protein] dehydratase: fabZ.
16) trans-Dec-2-enoyl-[acp] <=> Decanoyl-[acp]. Decanoyl-[acp] + NAD+ <=> trans-Dec-2-enoyl-[acp] + NADH + H+ (R04961, EC 1.3.1.9). Catalysed by enoyl-[acyl-carrier protein] reductase I: fabI; enoyl-[acyl-carrier protein] reductase II: ECHJAX_0186. Alternatively: Decanoyl-[acp] + NADP+ <=> trans-Dec-2-enoyl-[acp] + NADPH + H+ (R04962, EC 1.3.1.10). Catalysed by enoyl-[acyl-carrier protein] reductase I: fabI.
17) Decanoyl-[acp] + Malonyl-[acyl-carrier protein] => 3-Oxododecanoyl-[acp]. Decanoyl-[acp] + Malonyl-[acyl-carrier protein] <=> 3-Oxododecanoyl-[acp] + CO2 + Acyl-carrier protein (R04963, EC 2.3.1.179). Catalysed by 3-oxoacyl-[acyl-carrier-protein] synthase II: fabF.
18) 3-Oxododecanoyl-[acp] <=> (3R)-3-Hydroxydodecanoyl-[acyl-carrier protein]. (3R)-3-Hydroxydodecanoyl-[acyl-carrier protein] + NADP+ <=> 3-Oxododecanoyl-[acp] + NADPH + H+ (R04964, EC 1.1.1.100). Catalysed by 3-oxoacyl-[acyl-carrier protein] reductase: fabG.
19) (3R)-3-Hydroxydodecanoyl-[acyl-carrier protein] <=> trans-Dodec-2-enoyl-[acp]. (3R)-3-Hydroxydodecanoyl-[acyl-carrier protein] <=> trans-Dodec-2-enoyl-[acp] + H2O (R04965, EC 4.2.1.59). Catalysed by 3-hydroxyacyl-[acyl-carrier-protein] dehydratase: fabZ.
20) trans-Dodec-2-enoyl-[acp] <=> Dodecanoyl-[acyl-carrier protein]. Dodecanoyl-[acyl-carrier protein] + NAD+ <=> trans-Dodec-2-enoyl-[acp] + NADH + H+ (R04724, EC 1.3.1.9). Catalysed by enoyl-[acyl-carrier protein] reductase I: fabI; enoyl-[acyl-carrier protein] reductase II: ECHJAX_0186. Alternatively: Dodecanoyl-[acyl-carrier protein] + NADP+ <=> trans-Dodec-2-enoyl-[acp] + NADPH + H+ (R04725, EC 1.3.1.10). Catalysed by enoyl-[acyl-carrier protein] reductase I: fabI.
21) Dodecanoyl-[acyl-carrier protein] + Malonyl-[acyl-carrier protein] => 3-Oxotetradecanoyl-[acp]. Dodecanoyl-[acyl-carrier protein] + Malonyl-[acyl-carrier protein] <=> 3-Oxotetradecanoyl-[acp] + CO2 + Acyl-carrier protein (R04726, EC 2.3.1.179). Catalysed by 3-oxoacyl-[acyl-carrier-protein] synthase II: fabF.
22) 3-Oxotetradecanoyl-[acp] <=> (3R)-3-Hydroxytetradecanoyl-[acyl-carrier protein]. (3R)-3-Hydroxytetradecanoyl-[acyl-carrier protein] + NADP+ <=> 3-Oxotetradecanoyl-[acp] + NADPH + H+ (R04566, EC 1.1.1.100). Catalysed by 3-oxoacyl-[acyl-carrier protein] reductase: fabG.
23) (3R)-3-Hydroxytetradecanoyl-[acyl-carrier protein] <=> trans-Tetradec-2-enoyl-[acp]. (3R)-3-Hydroxytetradecanoyl-[acyl-carrier protein] <=> trans-Tetradec-2-enoyl-[acp] + H2O (R04568, EC 4.2.1.59). Catalysed by 3-hydroxyacyl-[acyl-carrier-protein] dehydratase: fabZ.
24) trans-Tetradec-2-enoyl-[acp] <=> Tetradecanoyl-[acp]. Tetradecanoyl-[acp] + NAD+ <=> trans-Tetradec-2-enoyl-[acp] + NADH + H+ (R04966, EC 1.3.1.9). Catalysed by enoyl-[acyl-carrier protein] reductase I: fabI; enoyl-[acyl-carrier protein] reductase II: ECHJAX_0186. Alternatively: Tetradecanoyl-[acp] + NADP+ <=> trans-Tetradec-2-enoyl-[acp] + NADPH + H+ (R04967, EC 1.3.1.10). Catalysed by enoyl-[acyl-carrier protein] reductase I: fabI.
25) Tetradecanoyl-[acp] + Malonyl-[acyl-carrier protein] => 3-Oxohexadecanoyl-[acp]. Tetradecanoyl-[acp] + Malonyl-[acyl-carrier protein] <=> 3-Oxohexadecanoyl-[acp] + CO2 + Acyl-carrier protein (R04968, EC 2.3.1.179). Catalysed by 3-oxoacyl-[acyl-carrier-protein] synthase II: fabF.
26) 3-Oxohexadecanoyl-[acp] <=> (3R)-3-Hydroxypalmitoyl-[acyl-carrier protein]. (3R)-3-Hydroxypalmitoyl-[acyl-carrier protein] + NADP+ <=> 3-Oxohexadecanoyl-[acp] + NADPH + H+ (R04543, EC 1.1.1.100). Catalysed by 3-oxoacyl-[acyl-carrier protein] reductase: fabG.
27) (3R)-3-Hydroxypalmitoyl-[acyl-carrier protein] <=> trans-Hexadec-2-enoyl-[acp]. (3R)-3-Hydroxypalmitoyl-[acyl-carrier protein] <=> trans-Hexadec-2-enoyl-[acp] + H2O (R04544, EC 4.2.1.59). Catalysed by 3-hydroxyacyl-[acyl-carrier-protein] dehydratase: fabZ.
28) trans-Hexadec-2-enoyl-[acp] <=> Hexadecanoyl-[acp]. Hexadecanoyl-[acp] + NAD+ <=> trans-Hexadec-2-enoyl-[acp] + NADH + H+ (R04969, EC 1.3.1.9). Catalysed by enoyl-[acyl-carrier protein] reductase I: fabI; enoyl-[acyl-carrier protein] reductase II: ECHJAX_0186. Alternatively: Hexadecanoyl-[acp] + NADP+ <=> trans-Hexadec-2-enoyl-[acp] + NADPH + H+ (R04970, EC 1.3.1.10). Catalysed by enoyl-[acyl-carrier protein] reductase I: fabI.

Reaction sequence 2 (genes listed for only part of it)
1) Acetyl-CoA <=> Malonyl-CoA. Reaction R00742. No gene is listed for this step.
2) Malonyl-CoA => Malonyl-[acyl-carrier protein]. Malonyl-CoA + Acyl-carrier protein <=> CoA + Malonyl-[acyl-carrier protein] (R01626, EC 2.3.1.39). Catalysed by [acyl-carrier-protein] S-malonyltransferase: fabD (ECHJAX_0867).
3) From the substrate of step 1: Acetyl-CoA => Acetyl-[acyl-carrier protein]. Reaction R01624. No gene is listed for this step.
4) Acetyl-[acyl-carrier protein] + Malonyl-[acyl-carrier protein] => Acetoacetyl-[acp]. Reaction R04355 (fabF), as in step 1 of reaction sequence 1.
- Alternative to steps 3-4: Acetyl-CoA + Malonyl-[acyl-carrier protein] => Acetoacetyl-[acp]. Acetyl-CoA + Malonyl-[acyl-carrier protein] <=> Acetoacetyl-[acp] + CoA + CO2 (R10707, EC 2.3.1.180). Catalysed by 3-oxoacyl-[acyl-carrier-protein] synthase III: fabH (ECHJAX_0673).

Further reactions
- Acyl-[acyl-carrier protein] + Malonyl-[acyl-carrier protein] => 3-Oxoacyl-[acyl-carrier protein]. Acyl-[acyl-carrier protein] + Malonyl-[acyl-carrier protein] <=> 3-Oxoacyl-[acyl-carrier protein] + CO2 + Acyl-carrier protein (R02768, EC 2.3.1.179). Catalysed by 3-oxoacyl-[acyl-carrier-protein] synthase II: fabF.
- 3-Oxoacyl-[acyl-carrier protein] <=> (3R)-3-Hydroxyacyl-[acyl-carrier protein]. (3R)-3-Hydroxyacyl-[acyl-carrier protein] + NADP+ <=> 3-Oxoacyl-[acyl-carrier protein] + NADPH + H+ (R02767, EC 1.1.1.100). Catalysed by 3-oxoacyl-[acyl-carrier protein] reductase: fabG.
- (3R)-3-Hydroxyacyl-[acyl-carrier protein] <=> trans-2,3-Dehydroacyl-[acyl-carrier protein]. (3R)-3-Hydroxyacyl-[acyl-carrier protein] <=> trans-2,3-Dehydroacyl-[acyl-carrier protein] + H2O (R10208, EC 4.2.1.59). Catalysed by 3-hydroxyacyl-[acyl-carrier-protein] dehydratase: fabZ.
- trans-2,3-Dehydroacyl-[acyl-carrier protein] <=> Acyl-[acyl-carrier protein]. Acyl-[acyl-carrier protein] + NAD+ <=> trans-2,3-Dehydroacyl-[acyl-carrier protein] + NADH + H+ (R01403, EC 1.3.1.9). Catalysed by enoyl-[acyl-carrier protein] reductase I: fabI; enoyl-[acyl-carrier protein] reductase II: ECHJAX_0186.
- trans-2,3-Dehydroacyl-[acyl-carrier protein] <=> Acyl-[acyl-carrier protein]. Acyl-[acyl-carrier protein] + NADP+ <=> trans-2,3-Dehydroacyl-[acyl-carrier protein] + NADPH + H+ (R01404, EC 1.3.1.10). Catalysed by enoyl-[acyl-carrier protein] reductase I: fabI.
- Hexadecanoyl-[acp] + Malonyl-[acyl-carrier protein] => 3-Oxostearoyl-[acp]. Hexadecanoyl-[acp] + Malonyl-[acyl-carrier protein] <=> 3-Oxostearoyl-[acp] + Acyl-carrier protein + CO2 (R07762, EC 2.3.1.179). Catalysed by 3-oxoacyl-[acyl-carrier-protein] synthase II: fabF.
- 3-Oxostearoyl-[acp] <=> (3R)-3-Hydroxyoctadecanoyl-[acyl-carrier protein]. 3-Oxostearoyl-[acp] + NADPH + H+ <=> (3R)-3-Hydroxyoctadecanoyl-[acyl-carrier protein] + NADP+ (R07763, EC 1.1.1.100). Catalysed by 3-oxoacyl-[acyl-carrier protein] reductase: fabG.
- (3R)-3-Hydroxyoctadecanoyl-[acyl-carrier protein] <=> (2E)-Octadecenoyl-[acp]. (3R)-3-Hydroxyoctadecanoyl-[acyl-carrier protein] <=> (2E)-Octadecenoyl-[acp] + H2O (R07764, EC 2.3.1.-, 4.2.1.-). Catalysed by 3-hydroxyacyl-[acyl-carrier-protein] dehydratase: fabZ.
- (2E)-Octadecenoyl-[acp] <=> Octadecanoyl-[acyl-carrier protein]. (2E)-Octadecenoyl-[acp] + NADH + H+ <=> Octadecanoyl-[acyl-carrier protein] + NAD+ (R07765, EC 1.3.1.9). Catalysed by enoyl-[acyl-carrier protein] reductase I: fabI; enoyl-[acyl-carrier protein] reductase II: ECHJAX_0186.

Compounds on the reference map, across all species
Acetyl-CoA; Malonyl-CoA; Palmitoyl-CoA; Acyl-[acyl-carrier protein]; Acyl-carrier protein; Hexadecanoic acid; Malonate; Long-chain fatty acid; 3-Oxoacyl-[acyl-carrier protein]; trans-2,3-Dehydroacyl-[acyl-carrier protein]; (9Z)-Octadecenoic acid; Oleoyl-[acyl-carrier protein]; Malonyl-[acyl-carrier protein]; (3R)-3-Hydroxyacyl-[acyl-carrier protein]; Octadecanoic acid; Decanoic acid; Dodecanoic acid; Long-chain acyl-CoA; Acetyl-[acyl-carrier protein]; Octadecanoyl-[acyl-carrier protein]; cis-Dec-3-enoyl-[acp]; But-2-enoyl-[acyl-carrier protein]; (3R)-3-Hydroxybutanoyl-[acyl-carrier protein]; (3R)-3-Hydroxydecanoyl-[acyl-carrier protein]; (3R)-3-Hydroxyoctanoyl-[acyl-carrier protein]; (3R)-3-Hydroxypalmitoyl-[acyl-carrier protein]; (3R)-3-Hydroxytetradecanoyl-[acyl-carrier protein]; Dodecanoyl-[acyl-carrier protein]; Acetoacetyl-[acp]; Butyryl-[acp]; 3-Oxohexanoyl-[acp]; (3R)-3-Hydroxyhexanoyl-[acyl-carrier protein]; trans-Hex-2-enoyl-[acp]; Hexanoyl-[acp]; 3-Oxooctanoyl-[acp]; trans-Oct-2-enoyl-[acp]; Octanoyl-[acp]; 3-Oxodecanoyl-[acp]; trans-Dec-2-enoyl-[acp]; Decanoyl-[acp]; 3-Oxododecanoyl-[acp]; (3R)-3-Hydroxydodecanoyl-[acyl-carrier protein]; trans-Dodec-2-enoyl-[acp]; 3-Oxotetradecanoyl-[acp]; trans-Tetradec-2-enoyl-[acp]; Tetradecanoyl-[acp]; 3-Oxohexadecanoyl-[acp]; trans-Hexadec-2-enoyl-[acp]; Hexadecanoyl-[acp]; Octanoic acid; Tetradecanoic acid; (9Z)-Hexadecenoic acid; 3-Oxostearoyl-[acp]; (3R)-3-Hydroxyoctadecanoyl-[acyl-carrier protein]; (2E)-Octadecenoyl-[acp]; Hexadecenoyl-[acyl-carrier protein]; Long-chain acyl-[acyl-carrier protein]; n-7 Unsaturated acyl-[acyl-carrier protein]

This pathway is Fatty acid biosynthesis - Ehrlichia chaffeensis Jax.
KEGG pathway echj00061
Class: Metabolism > Lipid metabolism

Modules complete in this genome
- Fatty acid biosynthesis, elongation (M00083)

Related pathways
- Citrate cycle (TCA cycle); Fatty acid degradation; Mycolic acid biosynthesis; Glycerolipid metabolism; Glycerophospholipid metabolism; Pyruvate metabolism; Lipoic acid metabolism
